# Cardiolipin Biosynthesis CL(13:0/a-13:0/i-13:0/i-21:0) (SMP0196296)

Organism: Homo sapiens
Category: Metabolite Pathway / Metabolic

## Description
Cardiolipin (CL) is an important component of the inner mitochondrial membrane where it constitutes about 20% of the total lipid composition. It is essential for the optimal function of numerous enzymes that are involved in mitochondrial energy metabolism (Wikipedia). Cardiolipin biosynthesis occurs mainly in the mitochondria, but there also exists an alternative synthesis route for CDP-diacylglycerol that takes place in the endoplasmic reticulum. This second route may supplement this pathway. All membrane-localized enzymes are coloured dark green in the image. First, dihydroxyacetone phosphate (or glycerone phosphate) from glycolysis is used by the cytosolic enzyme glycerol-3-phosphate dehydrogenase [NAD(+)] to synthesize sn-glycerol 3-phosphate. Second, the mitochondrial outer membrane enzyme glycerol-3-phosphate acyltransferase esterifies an acyl-group to the sn-1 position of sn-glycerol 3-phosphate to form 1-acyl-sn-glycerol 3-phosphate (lysophosphatidic acid or LPA). Third, the enzyme 1-acyl-sn-glycerol-3-phosphate acyltransferase converts LPA into phosphatidic acid (PA or 1,2-diacyl-sn-glycerol 3-phosphate) by esterifying an acyl-group to the sn-2 position of the glycerol backbone. PA is then transferred to the inner mitochondrial membrane to continue cardiolipin synthesis. Fourth, magnesium-dependent phosphatidate cytidylyltransferase catalyzes the conversion of PA into CDP-diacylglycerol. Fifth, CDP-diacylglycerol--glycerol-3-phosphate 3-phosphatidyltransferase synthesizes phosphatidylglycerophosphate (PGP). Sixth, phosphatidylglycerophosphatase and protein-tyrosine phosphatase dephosphorylates PGP to form phosphatidylglycerol (PG). Last, cardiolipin synthase catalyzes the synthesis of cardiolipin by transferring a phosphatidyl group from a second CDP-diacylglycerol to PG. It requires a divalent metal cation cofactor.

## Reactions among these elements
1. Dihydroxyacetone phosphate + NADH => Glycerol 3-phosphate + NAD; catalyst: Glycerol-3-phosphate dehydrogenase [NAD(+)], cytoplasmic (GPD1)

## Proteins
Glycerol-3-phosphate dehydrogenase [NAD(+)], cytoplasmic (GPD1, P21695); 1-Acyl-sn-glycerol-3-phosphate acyltransferase epsilon (AGPAT5, Q9NUQ2); Phosphatidate cytidylyltransferase 2 (CDS2, O95674); CDP-diacylglycerol--glycerol-3-phosphate 3-phosphatidyltransferase, mitochondrial (PGS1, Q32NB8); Phosphatidylglycerophosphatase and protein-tyrosine phosphatase 1 (PTPMT1, Q8WUK0); Cardiolipin synthase (CRLS1, Q9UJA2); Glycerol-3-phosphate acyltransferase

## Genes in the diagram
GPAM

## Metabolites
Anteisotridecanoyl-CoA; CDP-DG(i-13:0/i-21:0); Coenzyme A; Cytidine monophosphate; Cytidine triphosphate; Dihydroxyacetone phosphate; Glycerol 3-phosphate; Hydrogen Ion; NAD; NADH; PG(16:0/16:0); Phosphate; Pyrophosphate; Tridecanoyl-CoA; Water

## References
PMID 16678169, PMID 21173190, PMID 22409430, PMID 18238778, PMID 16460752, PMID 24549054, PMID 7772607, PMID 14702039, PMID 17974005